One subsystem of 103621.21 (emmamglass/ProbioticsAndWomensHealth), a genome-scale metabolic model of Actinomyces urogenitalis: 5 reactions and 8 genes.
The model file names no subsystems; reactions are grouped by the subsystem or pathway that their identifiers have in BiGG, VMH, KEGG or MetaCyc, so a group may be only a fragment of its pathway.
The model names genes by KEGG entries, such as rfs:C1I64_00535. These are probably homologs, not this organism's own genes.

reaction | equation | compartment | EC | gene rule | PMID
5-amino-6-(5-phosphoribitylamino)uracil phosphatase | 5-Amino-6--5-phosphoribitylaminouracil + H2O => 4--1-D-Ribitylamino-5-aminouracil + Phosphate | cytosol | 3.1.3.-, 3.1.3.104 | rfs:C1I64_00535 or acto:C3V41_08570 or air:NCTC12972_01771 or pao:Pat9b_1043 or erm:EYR00_04730 | -
GTP 7,8-8,9-dihydrolase (diphosphate-forming) | 3 H2O + GTP => 2,5-Diamino-6-(5'-phosphoribosylamino)-4-pyrimidineone + PPi + Formate + 3 H+ | cytosol | 3.5.4.25 | arn:CGK93_10245 | -
ATP:riboflavin 5'-phosphotransferase | Riboflavin + ATP <=> FMN + ADP | cytosol | 2.7.1.26 | sbr:SY1_23010 or actz:CWT12_07910 | -
ATP:FMN adenylyltransferase | ATP + FMN => PPi + FAD | cytosol | 2.7.7.2 | sbr:SY1_23010 or actz:CWT12_07910 | -
Fmn Hydrolase | H2O + FMN => Phosphate + H+ + Riboflavin | cytosol | 3.1.3.-, 3.1.3.102, 3.1.3.2 | pao:Pat9b_1043 or erm:EYR00_04730 | -

Genes: sbr:SY1_23010, actz:CWT12_07910, rfs:C1I64_00535, acto:C3V41_08570, air:NCTC12972_01771, pao:Pat9b_1043, erm:EYR00_04730, arn:CGK93_10245

Subsystem: Riboflavin metabolism